blankName (bsc-life/mteapy): Exchange/demand reactions (part 2 of 2)
Organism: Homo sapiens
1663 reactions.

Boundary reactions, extracellular, both ways: Isoleucyl-Arginyl-Isoleucine; Isoleucyl-Asparaginyl-Histidine; Isolecyl-Aspartate; Isolecyl-Glutaminyl-Glutamate; Isolecyl-Glycyl-Arginine; Isolecyl-Prolyl-Lysine; Isolecyl-Seryl-Arginine; Isolecyl-Tryptophanyl-Tyrosine; Leucyl-Alanyl-Arginine; Leucyl-Asparaginyl-Aspartate; Leucyl-Aspartyl-Lysine; Leucyl-Leucyl-Tryptophan; Leucyl-Proline; Leucyl-Prolyl-Arginine; Leucyl-Seryl-Tryptophan; Leucyl-Tryptophan; Leucyl-Tryptophanyl-Arginine; Leucyl-Tyrosyl-Tyrosine; Leucyl-Valine; Lysyl-Arginyl-Leucine; Lysyl-Cysteinyl-Histidine; Lysyl-Glutaminyl-Phenylalanine; Lysyl-Glutamyl-Glutamate; Lysyl-Lysyl-Lysine; Lysyl-Phenylalanyl-Isoleucine; Lysyl-Tryptophanyl-Arginine; Lysyl-Tyrosyl-Isoleucine; Lysyl-Valyl-Phenylalanine; Lysyl-Valyl-Tryptophan; Methionyl-Arginyl-Leucine; Methionyl-Asparaginyl-Tyrosine; Methionyl-Glutaminyl-Tyrosine; Methionyl-Glycyl-Arginine; Methionyl-Histidyl-Lysine; Methionyl-Methionyl-Isoleucine; Methionyl-Phenylalanyl-Arginine; Methionyl-Tryptophanyl-Phenylalanine; Phenylalanyl-Asparaginyl-Methionine; Phenylalanyl-Aspartate; Phenylalanyl-Glutaminyl-Phenylalanine; Phenylalanyl-Leucine; Phenylalanyl-Leucyl-Aspartate; Phenylalanyl-Leucyl-Histidine; Phenylalanyl-Lysyl-Alanine; Phenylalanyl-Lysyl-Proline; Phenylalanyl-Phenylalanine; Phenylalanyl-Phenylalaninyl-Asparagine; Phenylalanyl-Phenylalaninyl-Threonine; Phenylalanyl-Prolyl-Arginine; Phenylalanyl-Seryl-Tryptophan; Phenylalanyl-Threonyl-Lysine; Phenylalanyl-Tryptophanyl-Leucine; Phenylalanyl-Tyrosine; Phenylalanyl-Tyrosinyl-Glutamine; Phenylalanyl-Tyrosinyl-Lysine; Prolyl-Arginyl-Aspartate; Prolyl-Arginyl-Cysteine; Prolyl-Asparaginyl-Cysteine; Prolyl-Cysteine; Prolyl-Glutaminyl-Proline; Prolyl-Glutamatsyl-Lysine; Prolyl-Histidine; Prolyl-Histidyl-Tyrosine; Prolyl-Leucyl-Arginine; Prolyl-Lysyl-Proline; Prolyl-Phenylalanine; Prolyl-Prolyl-Arginine; Prolyl-Prolyl-Proline; Prolyl-Tryptophanyl-Lysine; Prolyl-Tryptophanyl-Threonine; Prolyl-Valyl-Glutamine; Seryl-Arginyl-Alanine; Seryl-Arginyl-Tryptophan; Seryl-Cysteinyl-Arginine; Seryl-Glycyl-Glutamate; Seryl-Lysyl-Histidine; Seryl-Phenylalanyl-Lysine; Seryl-Tryptophanyl-Histidine; Threonyl-Arginyl-Tyrosine; Threonyl-Asparaginyl-Tyrosine; Threonyl-Glutaminyl-Glutamate; Threonyl-Glutaminyl-Tyrosine; Threonyl-Histidinyl-Histidine; Threonyl-Isoleucyl-Arginine; Threonyl-Methionyl-Arginine; Threonyl-Phenylalanyl-Arginine; Threonyl-Seryl-Arginine; Threonyl-Threonyl-Arginine; Threonyl-Tyrosyl-Methionine; Tryptophanyl-Alanyl-Proline; Tryptophanyl-Arginyl-Alanine; Tryptophanyl-Aspartyl-Aspartate; Tryptophanyl-Glutaminyl-Glutamine; Tryptophanyl-Glutamyl-Glycine; Tryptophanyl-Glutamyl-Leucine; Tryptophanyl-Glutamyl-Proline; Tryptophanyl-Glutamyl-Tyrosine; Tryptophanyl-Glycyl-Leucine; Tryptophanyl-Glycyl-Phenylalanine; Tryptophanyl-Glycyl-Valine; Tryptophanyl-Histidyl-Methionine; Tryptophanyl-Isoleucyl-Lysine; Tryptophanyl-Isoleucyl-Tryptophan; Tryptophanyl-Leucyl-Valine; Tryptophanyl-Lysine; Tryptophanyl-Methionyl-Arginine; Tryptophanyl-Methionyl-Valine; Tryptophanyl-Phenylalanine; Tryptophanyl-Prolyl-Glycine; Tryptophanyl-Prolyl-Leucine; Tryptophanyl-Prolyl-Valine; Tryptophanyl-Seryl-Tyrosine; Tryptophanyl-Threonyl-Glutamate; Tryptophanyl-Threonyl-Isoleucine; Tryptophanyl-Threonyl-Tyrosine; Tryptophanyl-Tyrosyl-Glutamine; Tryptophanyl-Tyrosyl-Tyrosine; Tryptophanyl-Valyl-Aspartate; Tyrosyl-Alanine; Tyrosyl-Alaninyl-Phenylalanine; Tyrosyl-Arginyl-Glutamate; Tyrosyl-Arginyl-Serine; Tyrosyl-Aspartyl-Arginine; Tyrosyl-Cysteinyl-Glycine; Tyrosyl-Cysteinyl-Threonine; Tyrosyl-Glutamate; Tyrosyl-Leucyl-Arginine; Tyrosyl-Phenylalanyl-Tyrosine; Tyrosyl-Threonine; Tyrosyl-Tryptophanyl-Phenylalanine; Tyrosyl-Tyrosine; Tyrosyl-Valyl-Methionine; Valyl-Arginyl-Glycine; Valyl-Histidyl-Asparagine; Valyl-Leucyl-Phenylalanine; Valyl-Lysyl-Tyrosine; Valyl-Phenylalanyl-Arginine; Valyl-Prolyl-Tryptophan; Valyl-Seryl-Arginine; Valyl-Tryptophanyl-Phenylalanine; Valyl-Tryptophanyl-Valine; Valyl-Valine; Tryptophanyl-Glycyl-Aspartate; SM pool; Hexanoate (N-C6:0); L-Homocystine; core 4; F1alpha; D-Galactosamine; glcnac-alpha-1,4-core 1.

Boundary reactions, extracellular, both ways: Menaquinone-10; Menaquinone-11; Menaquinone-7; Menaquinone-9; de-Fuc form of PA6 (wo peptide linkage); lipoamide; N-acetylgalactosamine; N-acetylneuraminate; creatine-phosphate; cis-aconitate; azelaic acid; phosphatidate-LD-TAG pool; O-methylhippurate; glycogenin G4G4; 3alpha,7alpha-dihydroxy-5beta-cholestanate; 3alpha,7alpha,12alpha-trihydroxy-5beta-cholestanate; 5beta-cholestane-3alpha,7alpha,26-triol; 7alpha-hydroxycholest-4-en-3-one; 7alpha,12alpha-dihydroxycholest-4-en-3-one; 7-Ketolithocholate; 2-oxobutyrate; Glutarate; D-gluconic acid; fumarate; Glycylleucine; Glycyl-Phenylalanine; Glycylproline; malate; PPi; indoleacetate; NH4+; galactitol; D-glucarate; glucuronate; maltohexaose; putrescine; spermidine; xanthine; 4-hydroxybenzoate; 3,4-dihydroxyphenylacetate; Menaquinone-8; Indole; Methanethiol; phenylpyruvate; tyramine; 2-hydroxyphenylacetate; lanosterol; vanillylmandelate; glyoxalate; 2-methylbutyrylglycine; 3-methylcrotonoylglycine; isovalerylglycine; N-Acetyl-Tyrosine; Succinylacetone; Vanil-Lactate; N-Acetylvanilalanine; 2-Hydroxy-3-Methyl-Valerate; 2-Hydroxy-Isovalerate; 2-Methyl-3-Hydroxy-Butyrate; 2-Methyl-3-Hydroxy-Valerate; 3-Hydroxy-3-Methyl-Glutarate; 3-Methyl-Glutaconate; 3-Methyl-Glutarate; Propionyl-Glycine; Mevalonate-Lactone; Tiglyl Glycine; 3-Hydroxy-Glutarate; Glutaconate; 3-Hydroxyisovaleric Acid; 3-Hydroxy-Adipate; 3-Hydroxy-Sebacic Acid; 3-Hydoxy-Suberic Acid; 5-Hydroxyhexanoic Acid; 7-Hydroxy-Octanoate; Ethylmalonic Acid; Hexanoyl-Glycine; Methyl-Succinate; Suberyl-Glycine; 4-Hydroxy-Butyrate; 2-Hydroxy-Isocaproate; 2-Hydroxy-Glutarate; 7Z,10Z-Hexadecadienoic Acid; (Z,Z,Z)-7,10,13-Hexadecatrienoic Acid; Trans-Delta-2-Heptadecanoic Acid; Trans,Cis,Cis-2,11,14-Eicosatrienoic Acid; 5,8,11,14,17-Eicosapentenoic Acid; isobutyrylglycine; N-acetyl-L-cysteine; 4-coumarate; succinate semialdehyde; 15(R)-HEPE; ecgonine-methyl ester; 12-hydroxy-arachidonate; 18-hydroxy-arachidonate; squalene; 5-guanidino-2-oxopentanoate; 4-androstene-3,17-dione; dehydroepiandrosterone; 16alpha-hydroxydehydroepiandrosterone; 5alpha-androstane-3,17-dione; 5alpha-androstane-3alpha,17beta-diol; estrone; 2-hydroxyestrone; 2-hydroxyestradiol-17beta; 2-methoxyestrone; 2-methoxyestradiol-17beta; 21-hydroxyallopregnanolone; 11-deoxycortisol; 11-deoxycorticosterone; pregnenolone; allopregnanolone; 17alpha-hydroxyprogesterone; 17alpha-hydroxypregnenolone; 5alpha-pregnane-3,20-dione; cholesterol-ester-palm; pregnenolone sulfate; 17alpha-hydroxypregnenolone sulfate; 24-hydroxycholesterol; 26-hydroxycholesterol; 25-hydroxycholesterol; desmosterol; cholesterol-sulfate; 3-iodo-L-tyrosine; 3,5-diiodo-L-tyrosine; 13-cis-retinoate; 9-cis-retinoate; 2,5-dihydroxybenzoate; 3,4-dihydroxymandelate; formyl-N-acetyl-5-methoxykynurenamine; peroxynitrite; (18R)-HEPE; 5(S)-HEPE; 5,15-DiHETE; 15-deoxy-prostaglandin J2; 11-dehydro-thromboxane B2; 4-hydroxy-2-nonenal; homocysteine-thiolactone; gamma-glutamyl-cysteine; N8-acetylspermidine; 5-methoxytryptophol; melatonin; 6-hydroxymelatonin; tryptamine; picolinic acid; N-methylsalsolinol; salsolinol; uroporphyrin I; N-methylhistamine; porphobilinogen; 1,3-diaminopropane.

Boundary reactions, extracellular, both ways: methylamine; propane-1,2-diol; S-adenosylmethioninamine; L-xylulose; D-xylulose; malonic-dialdehyde; sphingosine; hexadecenoylcarnitine(9); imidazole-4-acetate; 5-hydroxytryptophol; 5,10-methylene-THF; protoporphyrin; aminoacetone; quinonoid dihydrobiopterin; sphinganine; selenomethionine; N1-acetylspermidine; calcitriol; pristanic acid; 12,13-hydroxyoctadec-9(z)-enoate; 9,10-hydroxyoctadec-12(Z)-enoate; fructose-1,6-bisphosphate; cocaine; 5-amino-2-oxopentanoic acid; Very Low Density Lipoprotein; Intermediate Density Lipoprotein; Low Density Lipoprotein; High Density Lipoprotein; apoB100; apoC1; apoC2; apoC3; apoE; Dopamine 4-O-Sulphate; Dopamine-4-O-Glucuronide; Dopamine-3-O-Glucuronide; 4-S-Glutathionyl-5,6-Dihydroxyindoline; 5-S-Cysteinyldopamine; 5-S-glutathionyl-dopamine; 6,7-dihydroxy-1,2,3,4-tetrahydroisoquinoline; 1,2-dehydrosalsolinol; GD3; glucosylceramide pool; GM3; CMP-N-acetylneuraminate; GD2; GD1a; 3,4-Dihydroxyphenylethanol; PI pool; 12(S)-HHT; 5-S-glutathionyl-L-dopa; 5-S-Cysteinylglycine Dopa; 5-S-cysteinyldopa; Galactosyl Glucosyl Ceramide; GA1; GM1alpha; GM2alpha; Ganglioside Gm1; GM1b; GD1b; GT1b; NADH; 12-Dehydrocholic acid; 12-Oxodeoxycholic acid; 12oxo-3alpha,7alpha-Dihydroxy-5beta-cholan-24-oic acid; 3-Dehydrochenodeoxychollyc acid; 7oxo-3alpha-hydroxy-5beta-cholan-24-oic acid; 3-Dehydrocholic acid; 3oxo-7alpha,12alpha-Dihydroxy-5beta-cholan-24-oic acid; 3-dehydro-Deoxycholate; 3-dehydro-Lithocholate; 7-Dehydrochenodeoxycholic acid; 7oxo-3alpha-hydroxy-5beta-cholan-24-oic acid; 7-Dehydrocholic acid; 7-Oxodeoxycholic acid; 7oxo-3alpha,12alpha-Dihydroxy-5beta-cholan-24-oic acid; Cholic acid-24glucuronide, CA-24G; Cholic acid 3-sulfate; Chenodeoxycholic acid-24glucuronide, CDCA-24G; Chenodeoxycholic acid-3glucuronide, CDCA-3G; Coprostanol; Deoxycholic acid-24glucuronide, CDA-24G; Deoxycholic acid-3glucuronide, CDA-3G; Deoxycholic acid 3-sulfate; Glycocholic acid 3-sulfate; Glycochenodeoxycholic acid 3-sulfate; Glycodeoxycholic acid 3-sulfate; Glycoursodeoxycholic acid 3-sulfate; Hyocholic acid-24glucuronide, HCA-24G; Hyocholic acid-6glucuronide, HCA-6G; Hyodeoxycholic acid-24glucuronide, HDCA-24G; Hyodeoxycholic acid-6glucuronide, HDCA-6G; Hyocholic acid; gamma-Muricholate; Isochenodeoxycholic acid; 3beta,7alpha-Dihydroxy-5beta-cholanic acid; Isochenodeoxycholic acid; 3beta,7alpha,12alpha-Trihydroxy-5beta-cholanic acid; Lithocholic acid-24glucuronide, CDCA-24G; Lithocholic acid-3glucuronide, CDCA-3G; Lithocholic acid 3-sulfate; Taurocholic acid 3-sulfate; Taurochenodeoxycholic acid 3-sulfate; Taurodeoxycholic acid 3-sulfate; Taurohyocholic acid; N-(3alpha,6alpha,7alpha-Trihydroxy-5beta-cholan-24-oyl)taurine; Tauroursodeoxycholic acid 3-sulfate; Ursocholic acid; 3alpha,7beta,12alpha-Trihydroxy-5beta-cholan-24-oic acid; 3alpha,7beta,12alpha-Trihydroxy-5beta-cholanic acid; 7beta-Hydroxyisocholic acid; 7-Epicholic acid; Ursodeoxycholic acid 3-sulfate; 12-HT or M-VI, 12-hydroxy tacrolimus; 13,31-O-Didesmethyl-tacrolimus; 13-O-desmethyl tacrolimus, 13-DMT or M-I; 1,4-Dihydroxy-midazolam; 13,15-O-didesmethyl tacrolimus; 15,31-O-Didesmethyl-tacrolimus; 15-DMT or M-III, 15-O-desmethyl tacrolimus; 1-hydroxy S-ibuprofen; 1-hydroxy S-ibuprofen-glucuronide; 1'-OH-midazolam-glucuronide; 1'-OH-midazolam; 2-hydroxy-atorvastatin-acid / ortho-hydroxy-atorvastatin acid; 2-hydroxy-atorvastatin-acyl-glucuronide; 2-hydroxy-atorvastatin-lactone / ortho-hydroxy-atorvastatin lactone; 2-hydroxy-atorvastatin-lactone-glucuronide; 2-hydroxy-R-ibuprofen; 2-hydroxy-S-ibuprofen; 2-hydroxy S-ibuprofen-glucuronide; 31-DMT or M-II, 31-O-desmethyl tacrolimus; 3'-alpha,5'beta-dihydroxy-pravastatin / 3'-alpha5'beta6'beta-trihydroxy pravastatin; 3',5'-dihydrodiol-simvastatin-lactone form; 3-hydroxy R-ibuprofen; 3-hydroxy S-ibuprofen; 3-hydroxy S-ibuprofen-glucuronide; 3''-hydroxy-lovastatin acid form; 3'-S-hydroxy-pravastatin; 3'-S-hydroxy-pravastatin-tetranor; 3'-hydroxy-simvastatin-acid form; 3-alpha-iso-pravastatin; 3-hydroxy-acetaminophen; 4-beta-OH-gliclazide; 4-hydroxy-atorvastatin-acid / para-hydroxy-atorvastatin acid; 4-hydroxy-atorvastatin-lactone / para-hydroxy-atorvastatin lactone; 4-OH-midazolam-glucuronide; 4-OH-midazolam; 3-keto-5,6,-dihydroxy-pravastatin; 5,6-epoxy-3-alpha-iso-pravastatin; 5-hydroxy-fluvastatin; 5-hydroxy-fluvastatin-glucuronide; 6-alpha-OH-gliclazide; 6-beta-OH-gliclazide; 6-beta-OH-gliclazide-glucuronide; 6'-beta-carboxy-simvastatin-acid form; 6-epipravastatin; 6'-beta-hydroxy-lovastatin lactone form; 6'-beta-hydroxy-methyl-simvastatin-acid form; 6'-beta-hydroxy simvastatin acid; 6'-exomethylene-lovastatin-acid form; 6'-exomethylene-lovastatin lactone form; 6-hydroxy-fluvastatin; 6-hydroxy-fluvastatin-glucuronide; 7-alpha-OH-gliclazide.

Boundary reactions, extracellular, both ways: 7-beta-OH-gliclazide; 7-beta-OH-gliclazide-glucuronide; 7-hydroxy-3-alpha-iso-pravastatin; acetaminophen/paracetamol; Acetaminophen glucuronide; acetaminophen-glutathione-conjugate; allopurinol; AM19 (cyclosporine); AM1A4N (cyclosporine); AM1Ac (cyclosporine); AM1A (cyclosporine); AM1AL (cyclosporine); AM1c4N9 (cyclosporine); AM1c9 (cyclosporine); AM1c (cyclosporine); AM1c-glucuronide (cyclosporine); AM1 (cyclosporine); AM4N9 (cyclosporine); AM4N (cyclosporine); AM9 (cyclosporine); atorvastatin-acid; atorvastatin-lactone; R-carboxy ibuprofen; S-carboxy ibuprofen; S-carboxy ibuprofen glucuronide; carboxy-gliclazide; cerivastatin; cerivastatin-M1; cerivastatin-M23; cerivastatin-M24; cyclosporine; cyclosporine-sulphate; cysteine-conjugate-acetaminophen; deoxy-fluvastatin-dinor; N-desisopropyl-fluvastatin; dehydro-gliclazide; desacyl dehydro-pravastatin; 31-O-Desmethyl,19-Hydroxy,37, 39-Epoxy-tacrolimus; fluvastatin; des-isopropyl-dihydro-fluvastatin-tetranor; des-isopropyl-dihydro-fluvastatin-tetranor-glucuronide; glucuronide-conjugate of 3-methoxy-acetaminophen; Gliclazide; glucuronide-thiomethyl-acetaminophen conjugate; ibuprofen-R; ibuprofen-S; ibuprofen acyl glucuronide; 3'-hydroxy-iso-delta-4',5'-hydroxy acid form of lovastatin; Losartan-E3174/ losartan-M6; Losartan; Losartan-N1-glucuronide; Losartan-M1; Losartan-M2; Losartan-M4 (glucuronide derivative); Losartan-M5; Losartan-N2-glucuronide / Losartan-M7; lovastatin lactone form; Midazolam; Midazolam-glucuronide; acetaminophen-mercapturate-conjugate/N-acetyl-cysteine-acetaminophen; Methyl-hydroxy-gliclazide; N-desmethyl-rosuvastatin; acid metabolite of nifedipine; lactone form of nifedipine; Nitropyridine metabolite of nifedipine; hydroxy metabolite of nifedipine; oxypurinol; oxypurinol-1-riboside; oxypurinol-7-riboside; des-isoproylpropionic-acid-fluvastatin; pitavastatin; pitavastatin-lactone; pitavastatin-M3; pravastatin; pravastatin glucuronide; rosuvastatin; rosuvastatin-5S-lactone; sulphate-conjugate-3-methoxy-acetaminophen; simvastatin lactone form; simvastatin dihydroxy acid form; sulphate-conjugate of thiomethyl-acetaminophen; sulphate-conjugate-acetaminophen; Tacrolimus; taurine conjugate of S-ibuprofen; threo-isomer of fluvastain; trans-lactone-fluvastatin; Torasemide; Torasemide-M1; Torasemide-M3; Torasemide-M5; triol metabolite of pravastatin; thiomethyl-sulphoxide-acetaminophen-glucuronide; thiomethyl-sulphoxide-acetaminophen-sulphate; 1-alpha,25-dihydroxyvitamin D2; 2-arachidonoylglycerol; TAG-chylomicron pool; 1,2-diacylglycerol-chylomicron pool; fatty acid-chylomicron pool; 1-acylglycerol-chylomicron pool; 1,2-diacylglycerol-VLDL pool; fatty acid-VLDL pool; 1-acylglycerol-VLDL pool; fatty acid-uptake pool; (10Z)-heptadecenoic acid; (11Z,14Z)-eicosadienoic acid; (11Z,14Z,17Z)-eicosatrienoic acid; (13Z)-eicosenoic acid; (13Z)-octadecenoic acid; (13Z,16Z)-docosadienoic acid; (7Z)-octadecenoic acid; (7Z)-tetradecenoic acid; 10,13,16,19-docosatetraenoic acid; 10,13,16-docosatriynoic acid; 12,15,18,21-tetracosatetraenoic acid; 13,16,19-docosatrienoic acid; 7-palmitoleic acid; 8,11-eicosadienoic acid; 9-eicosenoic acid; 9-heptadecylenic acid; cis-cetoleic acid; heneicosanoic acid; mead acid; nonadecylic acid; physeteric acid; tricosanoic acid; tridecylic acid; ximenic acid; activation-ppara; bile-PC pool; retinyl palmitate; Li+; guanidine; metformin; quinidine; Mg2+; Cu2+; cimetidine; biomass; 20-hydroxy-arachidonate; chenodiol; LacCer pool; Chylomicron Lipoprotein; steroids; xenobiotics; arachidonate derivatives; 1,2-diacylglycerol-LD-PC pool; N-formyl-L-glutamate; alpha-muricholic acid; beta-muricholic acid; dehydrocholic acid.

Boundary reactions, extracellular, both ways: tauro-alpha-muricholic acid; omega-muricholic acid; taurohyocholic acid; glycohyocholic acid; glycohyodeoxycholic acid; glycodehydrocholic acid; hyocholic acid; tauro-omega-muricholic acid; tauro-beta-muricholic acid; murideoxycholic acid; taurodehydrocholic acid; tauro-hyodeoxycholic acid.